1261059.4 (emmamglass/bacterialvaginosis_interactions): Terpenoid backbone biosynthesis
Organism: Gardnerella pickettii JCP7659
4 reactions and 2 genes.
The model file names no subsystems; reactions are grouped by the subsystem or pathway that their identifiers have in BiGG, VMH, KEGG or MetaCyc, so a group may be only a fragment of its pathway.
Identifiers like gvg:HMPREF0421_20508 are KEGG genes, often of other species, which seem to stand in for this genome's matching genes.

1. Di-Trans,Poly-Cis-Decaprenyl-Diphosphate:Isopentenyl-Diphosphate (rxn32376_c), EC 2.5.1.31
   7 Isopentenyldiphosphate + trans,trans,cis-Geranylgeranyl diphosphate => Bactoprenyl diphosphate + 7 PPi + 7 H+  (cytosol)
   Genes: gvg:HMPREF0421_20508

2. (2E,6E)-farnesyl diphosphate synthetase (rxn38135_c), EC 2.5.1.1
   DMAPP + Isopentenyldiphosphate => PPi + H+ + Geranyldiphosphate  (cytosol)
   Genes: gvh:HMPREF9231_0947

3. (2E,6E)-farnesyl diphosphate synthase (rxn38104_c), EC 2.5.1.10
   Geranyldiphosphate + Isopentenyldiphosphate => Farnesyldiphosphate + PPi + H+  (cytosol)
   Genes: gvh:HMPREF9231_0947

4. Trans,Trans-Farnesyl-Diphosphate:Isopentenyl-Diphosphate Farnesyltranstransferase (rxn38099_c), EC 2.5.1.29
   Isopentenyldiphosphate + Farnesyldiphosphate => Geranylgeranyl diphosphate + PPi + H+  (cytosol)
   Genes: gvh:HMPREF9231_0947

Genes: gvg:HMPREF0421_20508, gvh:HMPREF9231_0947